Transport in Cellulosimicrobium cellulans
Subsystem of 1710.44 (emmamglass/ProbioticsAndWomensHealth), a genome-scale metabolic model of Cellulosimicrobium cellulans. It holds 41 reactions.
The model file names no subsystems; reactions are grouped by the subsystem or pathway that their identifiers have in BiGG, VMH, KEGG or MetaCyc, so a group may be only a fragment of its pathway.

reaction | equation | compartment | EC | gene rule | PMID
rxn05554_c: Fructose-6-phosphate transport via phosphate antiport | D-fructose-6-phosphate [extracellular] + 2 Phosphate [extracellular] ⇌ 2 Phosphate [cytosol] + D-fructose-6-phosphate [cytosol] | several | - | - | -
rxn12537_c: D-Fructose 6-phosphate transport via proton symport | H+ [extracellular] + D-fructose-6-phosphate [extracellular] ⇌ H+ [cytosol] + D-fructose-6-phosphate [cytosol] | several | - | - | -
rxn31584_c: Light_rxn_1 | 2 NADPH [cytosol] + O2 [cytosol] + 14 H+ [cytosol] → 2 H2O [extracellular] + 12 H+ [extracellular] + 2 NADP [cytosol] | several | - | - | -
rxn09297_c: thiamine transport via ABC system (periplasm) | H2O [extracellular] + ATP [cytosol] + Thiamin [extracellular] → ADP [cytosol] + Phosphate [cytosol] + H+ [cytosol] + Thiamin [cytosol] | several | 7.6.2.p | - | -
rxn08186_c: calcium (Ca+2) transport via diffusion (extracellular to periplasm) | Ca2+ [extracellular] ⇌ Ca2+ [cytosol] | several | - | - | -
rxn29082_c: TRANS-RXN-227.cm | Citrulline [extracellular] ⇌ Citrulline [cytosol] | several | - | - | -
rxn08160_c: L-asparagine transport via ABC system (periplasm) | L-Asparagine [extracellular] + H2O [extracellular] + ATP [cytosol] → ADP [cytosol] + Phosphate [cytosol] + H+ [cytosol] + L-Asparagine [cytosol] | several | 3.6.3.21 | - | -
rxn40745_c: Cotransport of L-phenylalanine and H+ | 2 L-Phenylalanine [extracellular] + 2 H+ [extracellular] ⇌ 2 L-Phenylalanine [cytosol] + 2 H+ [cytosol] | several | - | - | -
rxn05223_c: Biotin ABC transporter | BIOT [extracellular] + H2O [extracellular] + ATP [cytosol] → ADP [cytosol] + Phosphate [cytosol] + H+ [cytosol] + BIOT [cytosol] | several | - | - | -
rxn08317_c: deoxycytidine transport via diffusion (extracellular to periplasm) | Deoxycytidine [extracellular] ⇌ Deoxycytidine [cytosol] | several | - | - | -
rxn11000_c: Trans-Rxnavi-26458.Ce.Brachyexp.Adenosine_Adenosine | Adenosine [extracellular] ⇌ Adenosine [cytosol] | several | - | - | -
rxn47471_c: Cotransport of L-methionine and H+ | 2 L-Methionine [extracellular] + 2 H+ [extracellular] ⇌ 2 L-Methionine [cytosol] + 2 H+ [cytosol] | several | - | - | -
rxn08233_c: Chloride/Proton Antiport | 2 Cl- [extracellular] + H+ [extracellular] ⇌ H+ [cytosol] + 2 Cl- [cytosol] | several | - | - | -
rxn05245_c: Trans-Rxnbwi-115362.Ce.Maizeexp.Val_Val | L-Valine [extracellular] ⇌ L-Valine [cytosol] | several | - | - | -
rxn29888_c: Folate Transport (Plasma Membrane) | Folate [extracellular] ⇌ Folate [cytosol] | several | - | - | -
rxn08241_c: cobalt (Co+2) transport via diffusion (extracellular to periplasm) | Co2+ [extracellular] ⇌ Co2+ [cytosol] | several | - | - | -
rxn05149_c: Abc-Type Manganese Permease Complex | Mn2+ [extracellular] + H2O [extracellular] + ATP [cytosol] ⇌ Mn2+ [cytosol] + ADP [cytosol] + Phosphate [cytosol] + H+ [cytosol] | several | 3.6.3.35, 3.A.1.15.-, 7.2.2.c | - | -
rxn30509_c: Oxaloacetate Decarboxylase (na pump) | Oxaloacetate [extracellular] + H+ [extracellular] + 2 Na+ [extracellular] ⇌ CO2 [cytosol] + Pyruvate [cytosol] + 2 Na+ [cytosol] | several | - | - | -
rxn10604_c: sulfate transport exchange via proton symport | Sulfite [extracellular] + H+ [extracellular] ⇌ H+ [cytosol] + Sulfite [cytosol] | several | - | - | -
rxn05165_c: Nonpolar-Amino-Acid-Transporting Atpase | L-Proline [extracellular] + H2O [extracellular] + ATP [cytosol] → ADP [cytosol] + Phosphate [cytosol] + H+ [cytosol] + L-Proline [cytosol] | several | 3.6.3.22 | - | -
rxn08537_c: D-fructose transport via diffusion (extracellular to periplasm) | D-Fructose [extracellular] ⇌ D-Fructose [cytosol] | several | - | - | -
rxn18585_c: Nonpolar-Amino-Acid-Transporting Atpase | H2O [extracellular] + ATP [cytosol] + L-Tryptophan [extracellular] → ADP [cytosol] + Phosphate [cytosol] + L-Tryptophan [cytosol] + H+ [cytosol] | several | 3.6.3.22 | - | -
rxn09166_c: Pantothenate transport via diffusion (extracellular to periplasm) | PAN [extracellular] ⇌ PAN [cytosol] | several | - | - | -
rxn05616_c: magnesium transport in/out via permease (no H+) | Mg [extracellular] ⇌ Mg [cytosol] | several | 1.A.35.-.- | - | -
rxn13746_c: Sulfite Reductase (methylmenaquinone) | 3 methymenaquinol 7 [extracellular] + Sulfite [extracellular] ⇌ 3 methylmenaquinone 7 [cytosol] + 3 H2O [cytosol] + H2S [cytosol] | several | - | - | -
rxn13752_c: Tetrathionate Reductase | Tetrathionate [extracellular] + methymenaquinol 7 [extracellular] ⇌ 2 H2S2O3 [cytosol] + methylmenaquinone 7 [cytosol] | several | - | - | -
rxn05224_c: Riboflavin permease | Riboflavin [extracellular] ⇌ Riboflavin [cytosol] | several | - | - | -
rxn34088_c: JM_Cre_733 | Oxaloacetate [extracellular] + H+ [extracellular] + Citrate [extracellular] ⇌ Oxaloacetate [cytosol] + H+ [cytosol] + Citrate [cytosol] | several | - | - | -
rxn46214_c: Cotransport of L-leucine and H+ | 2 H+ [extracellular] + 2 L-Leucine [extracellular] ⇌ 2 H+ [cytosol] + 2 L-Leucine [cytosol] | several | - | - | -
COG3601_c: Pyridoxine active transporter | H2O [cytosol] + ATP [cytosol] + Pyridoxol [extracellular] → ADP [cytosol] + Phosphate [cytosol] + H+ [cytosol] + Pyridoxol [cytosol] | several | - | - | -
rxn44825_c: Cotransport of L-histidine and H+ | 2 H+ [extracellular] + 2 L-Histidine [extracellular] ⇌ 2 H+ [cytosol] + 2 L-Histidine [cytosol] | several | - | - | -
rxn47859_c: Cotransport of L-alanine and H+ | 2 L-Alanine [extracellular] + 2 H+ [extracellular] ⇌ 2 L-Alanine [cytosol] + 2 H+ [cytosol] | several | - | - | -
rxn42988_c: Cotransport of L-serine and H+ | 2 L-Serine [extracellular] + 2 H+ [extracellular] ⇌ 2 L-Serine [cytosol] + 2 H+ [cytosol] | several | - | - | -
rxn42058_c: Cotransport of L-glycine and H+ | 2 Glycine [extracellular] + 2 H+ [extracellular] ⇌ 2 Glycine [cytosol] + 2 H+ [cytosol] | several | - | - | -
rxn09865_c: aspartate-glutamate peroxisomal shuttle | L-Glutamate [extracellular] + L-Aspartate [extracellular] ⇌ L-Glutamate [cytosol] + L-Aspartate [cytosol] | several | - | - | -
rxn05300_c: Trans-Rxnbwi-115637.Ce.Maizeexp.Thr_Thr | H+ [extracellular] + L-Threonine [extracellular] ⇌ H+ [cytosol] + L-Threonine [cytosol] | several | - | - | -
rxn47074_c: Cotransport of L-cysteine and H+ | 2 H+ [extracellular] + 2 L-Cysteine [extracellular] ⇌ 2 H+ [cytosol] + 2 L-Cysteine [cytosol] | several | - | - | -
rxn05244_c: Trans-Rxnbwi-115637.Ce.Maizeexp.Ile_Ile | H+ [extracellular] + L-Isoleucine [extracellular] ⇌ H+ [cytosol] + L-Isoleucine [cytosol] | several | - | - | -
rxn09339_c: L-tyrosine transport via diffusion (extracellular to periplasm) | L-Tyrosine [extracellular] ⇌ L-Tyrosine [cytosol] | several | - | - | -
rxn05305_c: L-Lysine Transport Out Via Proton Antiport Reversible | L-Lysine [extracellular] + H+ [extracellular] ⇌ L-Lysine [cytosol] + H+ [cytosol] | several | - | - | -
rxn27379_c: sodium independent glutamine/arginine exchange | L-Arginine [extracellular] + L-Glutamine [extracellular] ⇌ L-Arginine [cytosol] + L-Glutamine [cytosol] | several | - | - | -